Pathway: Homologous recombination - Clostridium sp. BNL1100
KEGG pathway clb03440
Organism: Clostridium sp. BNL1100 (Prokaryotes > Bacteria > Clostridia > Clostridium)
Projected from a reference pathway through KEGG orthologs, so not all of it need apply to this organism.
Class: Genetic Information Processing > Replication and repair

Genes
- Clo1100_2298: single-stranded-DNA-specific exonuclease RecJ [K07462; EC 3.1.-.-]
- Clo1100_0067: single stranded DNA-binding protein [K03111]
- Clo1100_3808: single stranded DNA-binding protein [K03111]
- Clo1100_0004: recF protein [K03629]
- Clo1100_1643: DNA repair protein RecO [K03584]
- Clo1100_0266: recombination protein RecR [K06187]
- Clo1100_1755: protein RecA [K03553]
- Clo1100_2472: DNA polymerase I [K02335; EC 2.7.7.7]
- Clo1100_1030: Holliday junction DNA helicase, RuvA subunit [K03550]
- Clo1100_1031: Holliday junction DNA helicase, RuvB subunit [K03551; EC 5.6.2.4]
- Clo1100_1029: crossover junction endodeoxyribonuclease RuvC [K01159; EC 3.1.21.10]
- Clo1100_2223: ATP-dependent DNA helicase RecG [K03655; EC 5.6.2.4]
- Clo1100_0085: ATP-dependent exoDNAse (exonuclease V), alpha subunit/helicase superfamily I member [K03581; EC 3.1.11.5]
- Clo1100_1234: DNA-directed DNA polymerase III PolC [K02337; EC 2.7.7.7]
- Clo1100_1450: DNA polymerase III, alpha chain [K03763; EC 2.7.7.7]
- Clo1100_0002: DNA polymerase III, beta subunit [K02338; EC 2.7.7.7]
- Clo1100_0264: DNA polymerase III, subunit gamma/tau [K02343; EC 2.7.7.7]
- Clo1100_2299: DNA polymerase III, delta subunit [K02340; EC 2.7.7.7]
- Clo1100_0164: DNA polymerase III, delta'' subunit [K02341; EC 2.7.7.7]
- Clo1100_1868: primosomal protein N'' [K04066; EC 5.6.2.4]
